One subsystem of Path2Models BMID000000141705, a genome-scale metabolic model of Shewanella baltica (strain OS185): 1 reaction and 1 gene.
The model assigns no subsystems; reactions are grouped by the KEGG pathway of their KEGG reaction, so a group may be only a fragment of its pathway. Arrows are two-way because the pipeline did not curate directions.

- H2O + hydrogen phosphonatoacetate(2-) <=> H(+) + acetate + phosphate in the intracellular. Phosphonoacetate phosphonohydrolase (EC 3.11.1.2), encoded by Shew185_1382. KEGG R00318.

Subsystem: Phosphonate and phosphinate metabolism